AGORA2 Bacteroides sp 3 1 40A: Transport, periplasmatic (part 3 of 3)
Organism: Bacteroides sp 3 1 40A
523 reactions.

350. Nisoldipine (M5) Glucuronide diffusion extracellular to periplasm (NSLDP_M5_GLCtex)
   Nisoldipine (M5) Glucuronide [extracellular space] <-> Nisoldipine (M5) Glucuronide [periplasm]

351. Nisoldipine (M5) diffusion extracellular to periplasm (NSLDP_M5tex)
   Nisoldipine (M5) [extracellular space] <-> Nisoldipine (M5) [periplasm]

352. Norverapamil Glucuronide diffusion extracellular to periplasm (NVERP_GLCtex)
   Norverapamil Glucuronide [extracellular space] <-> Norverapamil Glucuronide [periplasm]

353. Norverapamil diffusion extracellular to periplasm (NVERPtex)
   Norverapamil [extracellular space] <-> Norverapamil [periplasm]

354. Nitrazepam, Benzalin, Neozepam diffusion extracellular to periplasm (NZPtex)
   Nitrazepam, Benzalin, Neozepam [extracellular space] <-> Nitrazepam, Benzalin, Neozepam [periplasm]

355. Nitrazepam transport, reversible, hypothetical reaction, periplasmatic (tNZPpp)
   Nitrazepam, Benzalin, Neozepam [periplasm] <-> Nitrazepam, Benzalin, Neozepam [cytosol]

356. N-Hydroxylated Phenacetin Glucuronide diffusion extracellular to periplasm (N_OH_PHTN_GLCtex)
   N-Hydroxylated Phenacetin Glucuronide [extracellular space] <-> N-Hydroxylated Phenacetin Glucuronide [periplasm]

357. N-Hydroxylated Phenacetin diffusion extracellular to periplasm (N_OH_PHTNtex)
   N-Hydroxylated Phenacetin [extracellular space] <-> N-Hydroxylated Phenacetin [periplasm]

358. O2 diffusion extracellular to periplasm (O2tex)
   O2 [extracellular space] <-> O2 [periplasm]

359. O2 Transport (Diffusion), periplasmatic (O2tpp)
   O2 [periplasm] <-> O2 [cytosol]

360. O-Desmethylepigalantamine Glucuronide diffusion extracellular to periplasm (ODSM_EGLTMN_GLCtex)
   O-Desmethylepigalantamine Glucuronide [extracellular space] <-> O-Desmethylepigalantamine Glucuronide [periplasm]

361. O-Desmethylepigalantamine diffusion extracellular to periplasm (ODSM_EGLTMNtex)
   O-Desmethylepigalantamine [extracellular space] <-> O-Desmethylepigalantamine [periplasm]

362. O-Desmethylgalantamine Glucuronide diffusion extracellular to periplasm (ODSM_GLTMN_GLCtex)
   O-Desmethylgalantamine Glucuronide [extracellular space] <-> O-Desmethylgalantamine Glucuronide [periplasm]

363. O-Desmethylgalantamine diffusion extracellular to periplasm (ODSM_GLTMNtex)
   O-Desmethylgalantamine [extracellular space] <-> O-Desmethylgalantamine [periplasm]

364. Etravarine Monohydroxylated Glucuronide (M7) diffusion extracellular to periplasm (OH_ETR_GLCtex)
   Etravarine Monohydroxylated Glucuronide (M7) [extracellular space] <-> Etravarine Monohydroxylated Glucuronide (M7) [periplasm]

365. Etravarine Monohydroxylated (M1, M2, M3) diffusion extracellular to periplasm (OH_ETRtex)
   Etravarine Monohydroxylated (M1, M2, M3) [extracellular space] <-> Etravarine Monohydroxylated (M1, M2, M3) [periplasm]

366. Phenobarbital O-Glucuronide diffusion extracellular to periplasm (OH_PBL_GLCtex)
   Phenobarbital O-Glucuronide [extracellular space] <-> Phenobarbital O-Glucuronide [periplasm]

367. P-Hydroxyphenobarbital diffusion extracellular to periplasm (OH_PBLtex)
   P-Hydroxyphenobarbital [extracellular space] <-> P-Hydroxyphenobarbital [periplasm]

368. Lead diffusion extracellular to periplasm (PBtex)
   Lead [extracellular space] <-> Lead [periplasm]

369. Lead (Pb+2) ABC transporter, periplasmatic (PBtpp)
   ATP [cytosol] + H2O [cytosol] + Lead [cytosol] -> ADP [cytosol] + H+ [cytosol] + Lead [periplasm] + phosphate [cytosol]

370. p-Cresol diffusion extracellular to periplasm (PCRESOLtex)
   p-Cresol [extracellular space] <-> p-Cresol [periplasm]

371. p-cresol transport via proton symport, periplasmatic (PCRESOLt2rpp)
   H+ [periplasm] + p-Cresol [periplasm] <-> H+ [cytosol] + p-Cresol [cytosol]

372. 3-(3-Hydroxyphenyl)Propionate Glucuronide diffusion extracellular to periplasm (PHPPA_GLCtex)
   3-(3-Hydroxyphenyl)Propionate Glucuronide [extracellular space] <-> 3-(3-Hydroxyphenyl)Propionate Glucuronide [periplasm]

373. p-hydroxyphenylpropionic acid diffusion extracellular to periplasm (PHPPAtex)
   p-hydroxyphenylpropionic acid [extracellular space] <-> p-hydroxyphenylpropionic acid [periplasm]

374. Phenacetin Glucuronide diffusion extracellular to periplasm (PHTN_GLCtex)
   Phenacetin Glucuronide [extracellular space] <-> Phenacetin Glucuronide [periplasm]

375. Pimelate diffusion extracellular to periplasm (PIMEtex)
   Pimelate [extracellular space] <-> Pimelate [periplasm]

376. pimelate transport via diffusion, reversible, periplasmatic (PIMEtrpp)
   Pimelate [periplasm] <-> Pimelate [cytosol]

377. phosphate transport via ABC system, periplasmatic (PIabcpp)
   ATP [cytosol] + H2O [cytosol] + phosphate [periplasm] -> ADP [cytosol] + H+ [cytosol] + 2 phosphate [cytosol]

378. PIt6b irreversible, periplasmatic (PIt6bipp)
   H+ [periplasm] + phosphate [periplasm] -> H+ [cytosol] + phosphate [cytosol]

379. PIt7ir, periplasmatic (PIt7irpp)
   3 Sodium [periplasm] + phosphate [periplasm] -> 3 Sodium [cytosol] + phosphate [cytosol]

380. hydrogenphosphate diffusion extracellular to periplasm (PItex)
   phosphate [extracellular space] <-> phosphate [periplasm]

381. Propionate transport via proton symport reversible, periplasmatic (PPAt2rpp)
   H+ [cytosol] + Propionate [cytosol] <-> H+ [periplasm] + Propionate [periplasm]

382. propionate diffusion extracellular to periplasm (PPAtex)
   Propionate [extracellular space] <-> Propionate [periplasm]

383. Diphosphate export via proton symport, periplasmatic (PPIt2epp)
   H+ [cytosol] + Diphosphate [cytosol] -> H+ [periplasm] + Diphosphate [periplasm]

384. Diphosphate diffusion extracellular to periplasm (PPItex)
   Diphosphate [extracellular space] <-> Diphosphate [periplasm]

385. Probenecid Acyl Beta-D-Glucuronide diffusion extracellular to periplasm (PROB_GLCtex)
   Probenecid Acyl Beta-D-Glucuronide [extracellular space] <-> Probenecid Acyl Beta-D-Glucuronide [periplasm]

386. Probenecid diffusion extracellular to periplasm (PROBtex)
   Probenecid [extracellular space] <-> Probenecid [periplasm]

387. Prontosil Glucuronide diffusion extracellular to periplasm (PRONT_GLCtex)
   Prontosil Glucuronide [extracellular space] <-> Prontosil Glucuronide [periplasm]

388. Prontosil diffusion extracellular to periplasm (PRONTtex)
   Prontosil [extracellular space] <-> Prontosil [periplasm]

389. Propranolol Glucuronide diffusion extracellular to periplasm (PROPL_GLCtex)
   Propranolol Glucuronide [extracellular space] <-> Propranolol Glucuronide [periplasm]

390. Propranolol diffusion extracellular to periplasm (PROPLtex)
   Propranolol [extracellular space] <-> Propranolol [periplasm]

391. L-proline diffusion extracellular to periplasm (PRO_Ltex)
   L-proline [extracellular space] <-> L-proline [periplasm]

392. L-proline transport via ABC system, periplasmatic (PROabcpp)
   ATP [cytosol] + H2O [cytosol] + L-proline [periplasm] -> ADP [cytosol] + H+ [cytosol] + phosphate [cytosol] + L-proline [cytosol]

393. Paroxetine Mii Glucuronide diffusion extracellular to periplasm (PRX_MII_GLCtex)
   Paroxetine Mii Glucuronide [extracellular space] <-> Paroxetine Mii Glucuronide [periplasm]

394. Paroxetine Mii diffusion extracellular to periplasm (PRX_MIItex)
   Paroxetine Mii [extracellular space] <-> Paroxetine Mii [periplasm]

395. Paroxetine Mi Glucuronide diffusion extracellular to periplasm (PRX_MI_GLCtex)
   Paroxetine Mi Glucuronide [extracellular space] <-> Paroxetine Mi Glucuronide [periplasm]

396. Paroxetine Mi diffusion extracellular to periplasm (PRX_MItex)
   Paroxetine Mi [extracellular space] <-> Paroxetine Mi [periplasm]

397. Putrescine diffusion extracellular to periplasm (PTRCtex)
   Putrescine [extracellular space] <-> Putrescine [periplasm]

398. Putrescine-ABC transport, periplasmatic (PTRCabcpp), EC 3.6.3.31
   ATP [cytosol] + H2O [cytosol] + Putrescine [periplasm] -> ADP [cytosol] + H+ [cytosol] + phosphate [cytosol] + Putrescine [cytosol]

399. pitavastatin-glucuronide diffusion extracellular to periplasm (PTVSTGLUCtex)
   pitavastatin-glucuronide [extracellular space] <-> pitavastatin-glucuronide [periplasm]

400. pitavastatin diffusion extracellular to periplasm (PTVSTtex)
   pitavastatin [extracellular space] <-> pitavastatin [periplasm]

401. pravastatin glucuronide diffusion extracellular to periplasm (PVSGLUCtex)
   pravastatin glucuronide [extracellular space] <-> pravastatin glucuronide [periplasm]

402. pravastatin diffusion extracellular to periplasm (PVStex)
   pravastatin [extracellular space] <-> pravastatin [periplasm]

403. Pyridoxamine diffusion extracellular to periplasm (PYDAMtex)
   Pyridoxamine [extracellular space] <-> Pyridoxamine [periplasm]

404. Transport of Pyridoxamine via Diffusion, periplasmatic (PYDAMtrpp)
   Pyridoxamine [periplasm] <-> Pyridoxamine [cytosol]

405. Pyridoxine diffusion extracellular to periplasm (PYDXNtex)
   Pyridoxine [extracellular space] <-> Pyridoxine [periplasm]

406. Transport of Pyridoxine via Diffusion, periplasmatic (PYDXNtrpp)
   Pyridoxine [periplasm] <-> Pyridoxine [cytosol]

407. Pyridoxal diffusion extracellular to periplasm (PYDXtex)
   Pyridoxal [extracellular space] <-> Pyridoxal [periplasm]

408. Transport of Pyridoxal , periplasmatic (PYDXtrpp)
   Pyridoxal [periplasm] <-> Pyridoxal [cytosol]

409. Lactam N-Glucuronide Of R406 diffusion extracellular to periplasm (R406_GLCtex)
   Lactam N-Glucuronide Of R406 [extracellular space] <-> Lactam N-Glucuronide Of R406 [periplasm]

410. R406 diffusion extracellular to periplasm (R406tex)
   R406 [extracellular space] <-> R406 [periplasm]

411. Glucuronide R529 diffusion extracellular to periplasm (R529_GLCtex)
   Glucuronide R529 [extracellular space] <-> Glucuronide R529 [periplasm]

412. R529 diffusion extracellular to periplasm (R529tex)
   R529 [extracellular space] <-> R529 [periplasm]

413. R788 (Fostamatinib) diffusion extracellular to periplasm (R788tex)
   R788 (Fostamatinib) [extracellular space] <-> R788 (Fostamatinib) [periplasm]

414. regorafenib-N-?î?Ö-glucuronide diffusion extracellular to periplasm (REGFNB_GLCtex)
   regorafenib-N-ß-glucuronide [extracellular space] <-> regorafenib-N-ß-glucuronide [periplasm]

415. Regorafenib diffusion extracellular to periplasm (REGFNBtex)
   Regorafenib [extracellular space] <-> Regorafenib [periplasm]

416. Repaglinide Acyl-Beta-D-Glucuronide diffusion extracellular to periplasm (REP_GLCtex)
   Repaglinide Acyl-Beta-D-Glucuronide [extracellular space] <-> Repaglinide Acyl-Beta-D-Glucuronide [periplasm]

417. Repaglinide diffusion extracellular to periplasm (REPtex)
   Repaglinide [extracellular space] <-> Repaglinide [periplasm]

418. D-ribose diffusion extracellular to periplasm (RIB_Dtex)
   D-ribose [extracellular space] <-> D-ribose [periplasm]

419. D-ribose transport via ABC system, periplasmatic (RIBabcpp), EC 3.6.3.17
   ATP [cytosol] + H2O [cytosol] + D-ribose [periplasm] -> ADP [cytosol] + H+ [cytosol] + phosphate [cytosol] + D-ribose [cytosol]

420. D-ribose transport out via ABC system, periplasmatic (RIBABCtepp)
   ATP [cytosol] + H2O [cytosol] + D-ribose [cytosol] -> ADP [cytosol] + H+ [cytosol] + phosphate [cytosol] + D-ribose [periplasm]

421. L-Rhamnose diffusion extracellular to periplasm (RMNtex)
   L-Rhamnose [extracellular space] <-> L-Rhamnose [periplasm]

422. L-rhamnose transport via proton symport, periplasmatic (RMNt2pp)
   H+ [periplasm] + L-Rhamnose [periplasm] <-> H+ [cytosol] + L-Rhamnose [cytosol]

423. SKF 104557 Carbamyl Glucuronide diffusion extracellular to periplasm (RPN_104557_CB_GLCtex)
   SKF 104557 Carbamyl Glucuronide [extracellular space] <-> SKF 104557 Carbamyl Glucuronide [periplasm]

424. SKF 104557  (N-Despropyl Ropinirole) diffusion extracellular to periplasm (RPN_104557tex)
   SKF 104557 (N-Despropyl Ropinirole) [extracellular space] <-> SKF 104557 (N-Despropyl Ropinirole) [periplasm]

425. SKF 96990 Glucuronide diffusion extracellular to periplasm (RPN_96990_GLCtex)
   SKF 96990 Glucuronide [extracellular space] <-> SKF 96990 Glucuronide [periplasm]

426. SKF 96990 diffusion extracellular to periplasm (RPN_96990tex)
   SKF 96990 [extracellular space] <-> SKF 96990 [periplasm]

427. SKF 89124 Glucuronide diffusion extracellular to periplasm (RPN_OH_GLCtex)
   SKF 89124 Glucuronide [extracellular space] <-> SKF 89124 Glucuronide [periplasm]

428. Hydroxy Ropinirole diffusion extracellular to periplasm (RPN_OHtex)
   Hydroxy Ropinirole [extracellular space] <-> Hydroxy Ropinirole [periplasm]

429. rosuvastatin-glucuronide diffusion extracellular to periplasm (RSVGLUCtex)
   rosuvastatin-glucuronide [extracellular space] <-> rosuvastatin-glucuronide [periplasm]

430. rosuvastatin diffusion extracellular to periplasm (RSVtex)
   rosuvastatin [extracellular space] <-> rosuvastatin [periplasm]

431. R-6-Hydroxywarfarin Glucuronate diffusion extracellular to periplasm (R_6OH_WARF_GLCtex)
   R-6-Hydroxywarfarin Glucuronate [extracellular space] <-> R-6-Hydroxywarfarin Glucuronate [periplasm]

432. R-6-Hydroxywarfarin diffusion extracellular to periplasm (R_6OH_WARFtex)
   R-6-Hydroxywarfarin [extracellular space] <-> R-6-Hydroxywarfarin [periplasm]

433. R-7-Hydroxy Warfarin Glucuronate diffusion extracellular to periplasm (R_7OH_WARF_GLCtex)
   R-7-Hydroxy Warfarin Glucuronate [extracellular space] <-> R-7-Hydroxy Warfarin Glucuronate [periplasm]

434. R-7-Hydroxywarfarin diffusion extracellular to periplasm (R_7OH_WARFtex)
   R-7-Hydroxywarfarin [extracellular space] <-> R-7-Hydroxywarfarin [periplasm]

435. R-8-Hydroxywarfarin Glucuronate diffusion extracellular to periplasm (R_8OH_WARF_GLCtex)
   R-8-Hydroxywarfarin Glucuronate [extracellular space] <-> R-8-Hydroxywarfarin Glucuronate [periplasm]

436. R-8-Hydroxywarfarin diffusion extracellular to periplasm (R_8OH_WARFtex)
   R-8-Hydroxywarfarin [extracellular space] <-> R-8-Hydroxywarfarin [periplasm]

437. Sb-611855 (Intermediate Of M3) diffusion extracellular to periplasm (SB_611855tex)
   Sb-611855 (Intermediate Of M3) [extracellular space] <-> Sb-611855 (Intermediate Of M3) [periplasm]

438. Sb_Y (Intermediate Of M4) diffusion extracellular to periplasm (SB_Ytex)
   Sb_Y (Intermediate Of M4) [extracellular space] <-> Sb_Y (Intermediate Of M4) [periplasm]

439. SCH 488128 diffusion extracellular to periplasm (SCH_488128tex)
   SCH 488128 [extracellular space] <-> SCH 488128 [periplasm]

440. SCH 57871 Glucuronide diffusion extracellular to periplasm (SCH_57871_GLCtex)
   SCH 57871 Glucuronide [extracellular space] <-> SCH 57871 Glucuronide [periplasm]

441. SCH 57871 diffusion extracellular to periplasm (SCH_57871tex)
   SCH 57871 [extracellular space] <-> SCH 57871 [periplasm]

442. Nw 1689 Acyl Glucuronide diffusion extracellular to periplasm (SFND_1689_GLCtex)
   Nw 1689 Acyl Glucuronide [extracellular space] <-> Nw 1689 Acyl Glucuronide [periplasm]

443. Nw 1689 (N-Dealkylated Safinamide) diffusion extracellular to periplasm (SFND_1689tex)
   Nw 1689 (N-Dealkylated Safinamide) [extracellular space] <-> Nw 1689 (N-Dealkylated Safinamide) [periplasm]

444. Sulfathiazole Glucuronide diffusion extracellular to periplasm (SFTZ_GLCtex)
   Sulfathiazole Glucuronide [extracellular space] <-> Sulfathiazole Glucuronide [periplasm]

445. Sulfathiazole diffusion extracellular to periplasm (SFTZtex)
   Sulfathiazole [extracellular space] <-> Sulfathiazole [periplasm]

446. simvastatin-acyl-glucuronide diffusion extracellular to periplasm (SIMVGLUCtex)
   simvastatin-acyl-glucuronide [extracellular space] <-> simvastatin-acyl-glucuronide [periplasm]

447. 2-Sulfamoylacetylphenol Glucuronide diffusion extracellular to periplasm (SMAP_GLCtex)
   2-Sulfamoylacetylphenol Glucuronide [extracellular space] <-> 2-Sulfamoylacetylphenol Glucuronide [periplasm]

448. 2-Sulfamoylacetylphenol diffusion extracellular to periplasm (SMAPtex)
   2-Sulfamoylacetylphenol [extracellular space] <-> 2-Sulfamoylacetylphenol [periplasm]

449. simvastatin dihydroxy acid form diffusion extracellular to periplasm (SMVACIDtex)
   simvastatin dihydroxy acid form [extracellular space] <-> simvastatin dihydroxy acid form [periplasm]

450. SN38 glucuronide diffusion extracellular to periplasm (SN38Gtex)
   SN38 glucuronide [extracellular space] <-> SN38 glucuronide [periplasm]

451. SN-38 diffusion extracellular to periplasm (SN38tex)
   SN-38 [extracellular space] <-> SN-38 [periplasm]

452. sulfate diffusion extracellular to periplasm (SO4tex)
   sulfate [extracellular space] <-> sulfate [periplasm]

453. sulfate transport in via proton symport, periplasmatic (SO4t2pp)
   H+ [periplasm] + sulfate [periplasm] <-> H+ [cytosol] + sulfate [cytosol]

454. Spermidine diffusion extracellular to periplasm (SPMDtex)
   Spermidine [extracellular space] <-> Spermidine [periplasm]

455. spermidine transport via ABC system, periplasmatic (SPMDabcpp), EC 3.6.3.31
   ATP [cytosol] + H2O [cytosol] + Spermidine [periplasm] -> ADP [cytosol] + H+ [cytosol] + phosphate [cytosol] + Spermidine [cytosol]

456. Sulfinpyrazone Glucuronide diffusion extracellular to periplasm (SPZ_GLCtex)
   Sulfinpyrazone Glucuronide [extracellular space] <-> Sulfinpyrazone Glucuronide [periplasm]

457. Sulfinpyrazone Sulfone Glucuronide diffusion extracellular to periplasm (SPZ_SFN_GLCtex)
   Sulfinpyrazone Sulfone Glucuronide [extracellular space] <-> Sulfinpyrazone Sulfone Glucuronide [periplasm]

458. Sulfinpyrazone Sulfone diffusion extracellular to periplasm (SPZ_SFNtex)
   Sulfinpyrazone Sulfone [extracellular space] <-> Sulfinpyrazone Sulfone [periplasm]

459. Sulfinpyrazone diffusion extracellular to periplasm (SPZtex)
   Sulfinpyrazone [extracellular space] <-> Sulfinpyrazone [periplasm]

460. Sorivudine diffusion extracellular to periplasm (SRVtex)
   Sorivudine [extracellular space] <-> Sorivudine [periplasm]

461. Sorivudine transport in via proton symport, periplasmatic (SRVt2pp)
   H+ [periplasm] + Sorivudine [periplasm] -> H+ [cytosol] + Sorivudine [cytosol]

462. Sitagliptin M3 (Ether Glucuronide Conjugate Of A Hydroxylated Derivative) diffusion extracellular to periplasm (STG_M3tex)
   Sitagliptin M3 (Ether Glucuronide Conjugate Of A Hydroxylated Derivative) [extracellular space] <-> Sitagliptin M3 (Ether Glucuronide Conjugate Of A Hydroxylated Derivative) [periplasm]

463. Sitagliptin M4 (N-Carbomyl Glucuronide Conjugate) diffusion extracellular to periplasm (STG_M4tex)
   Sitagliptin M4 (N-Carbomyl Glucuronide Conjugate) [extracellular space] <-> Sitagliptin M4 (N-Carbomyl Glucuronide Conjugate) [periplasm]

464. Sitagliptin diffusion extracellular to periplasm (STGtex)
   Sitagliptin [extracellular space] <-> Sitagliptin [periplasm]

465. Stachyose diffusion extracellular to periplasm (STYStex)
   Stachyose [extracellular space] <-> Stachyose [periplasm]

466. stachyose transport via ABC system (import), periplasmatic (STYSabcpp)
   ATP [cytosol] + H2O [cytosol] + Stachyose [periplasm] -> ADP [cytosol] + H+ [cytosol] + phosphate [cytosol] + Stachyose [cytosol]

467. Succinate diffusion extracellular to periplasm (SUCCtex)
   Succinate [extracellular space] <-> Succinate [periplasm]

468. succinate transport via proton symport, periplasmatic (SUCCt2rpp)
   H+ [periplasm] + Succinate [periplasm] <-> H+ [cytosol] + Succinate [cytosol]

469. S-4-Hydroxywarfarin Glucuronate diffusion extracellular to periplasm (S_4OH_WARF_GLCtex)
   S-4-Hydroxywarfarin Glucuronate [extracellular space] <-> S-4-Hydroxywarfarin Glucuronate [periplasm]

470. S-4-Hydroxywarfarin diffusion extracellular to periplasm (S_4OH_WARFtex)
   S-4-Hydroxywarfarin [extracellular space] <-> S-4-Hydroxywarfarin [periplasm]

471. S-6-Hydroxywarfarin Glucuronate diffusion extracellular to periplasm (S_6OH_WARF_GLCtex)
   S-6-Hydroxywarfarin Glucuronate [extracellular space] <-> S-6-Hydroxywarfarin Glucuronate [periplasm]

472. S-6-Hydroxywarfarin diffusion extracellular to periplasm (S_6OH_WARFtex)
   S-6-Hydroxywarfarin [extracellular space] <-> S-6-Hydroxywarfarin [periplasm]

473. N-(2-Methyl-3-Chlorophenyl)-Anthranilic Acid diffusion extracellular to periplasm (TATtex)
   N-(2-Methyl-3-Chlorophenyl)-Anthranilic Acid [extracellular space] <-> N-(2-Methyl-3-Chlorophenyl)-Anthranilic Acid [periplasm]

474. Taurine diffusion extracellular to periplasm (TAURtex)
   Taurine [extracellular space] <-> Taurine [periplasm]

475. Taurocholate diffusion extracellular to periplasm (TCHOLAtex)
   taurocholate [extracellular space] <-> taurocholate [periplasm]

476. taurochenodeoxycholate diffusion extracellular to periplasm (TDCHOLAtex)
   taurochenodeoxycholate [extracellular space] <-> taurochenodeoxycholate [periplasm]

477. Troglitazone Glucuronide diffusion extracellular to periplasm (TGZ_GLCtex)
   Troglitazone Glucuronide [extracellular space] <-> Troglitazone Glucuronide [periplasm]

478. Troglitazone diffusion extracellular to periplasm (TGZtex)
   Troglitazone [extracellular space] <-> Troglitazone [periplasm]

479. thiomethyl-sulphoxide-conjugate-acetaminophen diffusion extracellular to periplasm (THSACMPtex)
   thiomethyl-sulphoxide-conjugate-acetaminophen [extracellular space] <-> thiomethyl-sulphoxide-conjugate-acetaminophen [periplasm]

480. Thymidine diffusion extracellular to periplasm (THYMDtex)
   Thymidine [extracellular space] <-> Thymidine [periplasm]

481. Thymidine Transport in via Proton Symport Reversible, periplasmatic (THMDt2rpp)
   H+ [periplasm] + Thymidine [periplasm] <-> H+ [cytosol] + Thymidine [cytosol]

482. Tolfenamic Acid 1A diffusion extracellular to periplasm (TLF_A_1Atex)
   Tolfenamic Acid 1A [extracellular space] <-> Tolfenamic Acid 1A [periplasm]

483. Tolfenamic Acid 1B diffusion extracellular to periplasm (TLF_A_1Btex)
   Tolfenamic Acid 1B [extracellular space] <-> Tolfenamic Acid 1B [periplasm]

484. Tolfenamic Acid 1X diffusion extracellular to periplasm (TLF_A_1Xtex)
   Tolfenamic Acid 1X [extracellular space] <-> Tolfenamic Acid 1X [periplasm]

485. Tolfenamic Acid 2A diffusion extracellular to periplasm (TLF_A_2Atex)
   Tolfenamic Acid 2A [extracellular space] <-> Tolfenamic Acid 2A [periplasm]

486. Tolfenamic Acid 2 diffusion extracellular to periplasm (TLF_A_2tex)
   Tolfenamic Acid 2 [extracellular space] <-> Tolfenamic Acid 2 [periplasm]

487. Tolfenamic Acid 3 diffusion extracellular to periplasm (TLF_A_3tex)
   Tolfenamic Acid 3 [extracellular space] <-> Tolfenamic Acid 3 [periplasm]

488. Tolfenamic Acid 4 diffusion extracellular to periplasm (TLF_A_4tex)
   Tolfenamic Acid 4 [extracellular space] <-> Tolfenamic Acid 4 [periplasm]

489. N-(2-Hydroxymethyl-3-Chlorophenyl)-Anthranilic Acid  diffusion extracellular to periplasm (TLF_A_M1tex)
   N-(2-Hydroxymethyl-3-Chlorophenyl)-Anthranilic Acid [extracellular space] <-> N-(2-Hydroxymethyl-3-Chlorophenyl)-Anthranilic Acid [periplasm]

490. N-(2-Hydroxymethyl-3-Chloro-4-Hydroxyphenyl)-Anthranilic Acid  diffusion extracellular to periplasm (TLF_A_M2tex)
   N-(2-Hydroxymethyl-3-Chloro-4-Hydroxyphenyl)-Anthranilic Acid [extracellular space] <-> N-(2-Hydroxymethyl-3-Chloro-4-Hydroxyphenyl)-Anthranilic Acid [periplasm]

491. N-(2-Formyl-3-Chlorophenyl) Anthranilic Acid  diffusion extracellular to periplasm (TLF_A_M3tex)
   N-(2-Formyl-3-Chlorophenyl) Anthranilic Acid [extracellular space] <-> N-(2-Formyl-3-Chlorophenyl) Anthranilic Acid [periplasm]

492. Tolfenamic Acid M4A diffusion extracellular to periplasm (TLF_A_M4Atex)
   Tolfenamic Acid M4A [extracellular space] <-> Tolfenamic Acid M4A [periplasm]

493. N-(2-Methyl-3- Chloro-4-Hydroxyphenyl)-Anthranilic Acid  diffusion extracellular to periplasm (TLF_A_M4tex)
   N-(2-Methyl-3- Chloro-4-Hydroxyphenyl)-Anthranilic Acid [extracellular space] <-> N-(2-Methyl-3- Chloro-4-Hydroxyphenyl)-Anthranilic Acid [periplasm]

494. Tolfenamic Acid M5A diffusion extracellular to periplasm (TLF_A_M5Atex)
   Tolfenamic Acid M5A [extracellular space] <-> Tolfenamic Acid M5A [periplasm]

495. Tolfenamic Acid M5B diffusion extracellular to periplasm (TLF_A_M5Btex)
   Tolfenamic Acid M5B [extracellular space] <-> Tolfenamic Acid M5B [periplasm]

496. N-(2-Methyl-3-Chloro-5-Hydroxyphenyl)-Anthranilic Acid  diffusion extracellular to periplasm (TLF_A_M5tex)
   N-(2-Methyl-3-Chloro-5-Hydroxyphenyl)-Anthranilic Acid [extracellular space] <-> N-(2-Methyl-3-Chloro-5-Hydroxyphenyl)-Anthranilic Acid [periplasm]

497. N-(2-Carboxy-3-Chlorophenyl)-Anthranilic Acid  diffusion extracellular to periplasm (TLF_A_M6tex)
   N-(2-Carboxy-3-Chlorophenyl)-Anthranilic Acid [extracellular space] <-> N-(2-Carboxy-3-Chlorophenyl)-Anthranilic Acid [periplasm]

498. N-(2-Methyl-3-Chloro-4-Metoxyphenyl)-Anthranilic Acid  diffusion extracellular to periplasm (TLF_A_M9tex)
   N-(2-Methyl-3-Chloro-4-Metoxyphenyl)-Anthranilic Acid [extracellular space] <-> N-(2-Methyl-3-Chloro-4-Metoxyphenyl)-Anthranilic Acid [periplasm]

499. Tolfenamic Acid diffusion extracellular to periplasm (TLF_Atex)
   Tolfenamic Acid [extracellular space] <-> Tolfenamic Acid [periplasm]

500. Telmisartan Glucuronide diffusion extracellular to periplasm (TLMS_GLCtex)
   Telmisartan Glucuronide [extracellular space] <-> Telmisartan Glucuronide [periplasm]

501. Telmisartan diffusion extracellular to periplasm (TLMStex)
   Telmisartan [extracellular space] <-> Telmisartan [periplasm]

502. thiomethyl-conjugate-acetaminophen diffusion extracellular to periplasm (TMACMPtex)
   thiomethyl-conjugate-acetaminophen [extracellular space] <-> thiomethyl-conjugate-acetaminophen [periplasm]

503. Tolcapone N-Acetyl Amino Glucuronide diffusion extracellular to periplasm (TOLCP_AC_GLCtex)
   Tolcapone N-Acetyl Amino Glucuronide [extracellular space] <-> Tolcapone N-Acetyl Amino Glucuronide [periplasm]

504. Tolcapone N-Acetyl Amino Metabolite diffusion extracellular to periplasm (TOLCP_ACtex)
   Tolcapone N-Acetyl Amino Metabolite [extracellular space] <-> Tolcapone N-Acetyl Amino Metabolite [periplasm]

505. Tolcapone Amine Glucuronide diffusion extracellular to periplasm (TOLCP_AM_GLCtex)
   Tolcapone Amine Glucuronide [extracellular space] <-> Tolcapone Amine Glucuronide [periplasm]

506. Tolcapone Amine Derivative diffusion extracellular to periplasm (TOLCP_AMtex)
   Tolcapone Amine Derivative [extracellular space] <-> Tolcapone Amine Derivative [periplasm]

507. Tolcapone 3-Beta-D-Glucuronide diffusion extracellular to periplasm (TOLCP_GLCtex)
   Tolcapone 3-Beta-D-Glucuronide [extracellular space] <-> Tolcapone 3-Beta-D-Glucuronide [periplasm]

508. Tolcapone?Ñ?è diffusion extracellular to periplasm (TOLCPtex)
   Tolcapone [extracellular space] <-> Tolcapone [periplasm]

509. Tempol Hydroxylamine diffusion extracellular to periplasm (TPNOHtex)
   Tempol Hydroxylamine [extracellular space] <-> Tempol Hydroxylamine [periplasm]

510. Tempol 1-O-Glucuronide And 4-O-Glucoside diffusion extracellular to periplasm (TPNO_1GLC_4Gtex)
   Tempol 1-O-Glucuronide And 4-O-Glucoside [extracellular space] <-> Tempol 1-O-Glucuronide And 4-O-Glucoside [periplasm]

511. Tempol 4-O-Glucuronide diffusion extracellular to periplasm (TPNO_4GLCtex)
   Tempol 4-O-Glucuronide [extracellular space] <-> Tempol 4-O-Glucuronide [periplasm]

512. Tempol 4-O-Glucoside diffusion extracellular to periplasm (TPNO_4Gtex)
   Tempol 4-O-Glucoside [extracellular space] <-> Tempol 4-O-Glucoside [periplasm]

513. thiomethyl-sulphoxide-acetaminophen-glucuronide diffusion extracellular to periplasm (TSACMGLUCtex)
   thiomethyl-sulphoxide-acetaminophen-glucuronide [extracellular space] <-> thiomethyl-sulphoxide-acetaminophen-glucuronide [periplasm]

514. Uridine diffusion extracellular to periplasm (URItex)
   Uridine [extracellular space] <-> Uridine [periplasm]

515. Uridine Transport in via Proton Symport Reversible, periplasmatic (URIt2rpp)
   H+ [periplasm] + Uridine [periplasm] <-> H+ [cytosol] + Uridine [cytosol]

516. L-valine diffusion extracellular to periplasm (VAL_Ltex)
   L-valine [extracellular space] <-> L-valine [periplasm]

517. L-valine reversible transport via proton symport, periplasmatic (VALt2rpp)
   H+ [periplasm] + L-valine [periplasm] <-> H+ [cytosol] + L-valine [cytosol]

518. Xanthine diffusion extracellular to periplasm (XANtex)
   Xanthine [extracellular space] <-> Xanthine [periplasm]

519. xanthine transport in via proton symport, periplasmatic (XANt2pp)
   H+ [periplasm] + Xanthine [periplasm] -> H+ [cytosol] + Xanthine [cytosol]

520. aldehydo-D-xylose diffusion extracellular to periplasm (XYL_Dtex)
   aldehydo-D-xylose [extracellular space] <-> aldehydo-D-xylose [periplasm]

521. D-Xylose Reversible Transport, periplasmatic (XYLtpp)
   aldehydo-D-xylose [periplasm] <-> aldehydo-D-xylose [cytosol]

522. Zinc diffusion extracellular to periplasm (ZN2tex)
   Zinc [extracellular space] <-> Zinc [periplasm]

523. zinc transport via ABC system, periplasmatic (ZNabcpp), EC 3.6.3.5
   ATP [cytosol] + H2O [cytosol] + Zinc [periplasm] -> ADP [cytosol] + H+ [cytosol] + phosphate [cytosol] + Zinc [cytosol]